Limonene and pinene degradation in an organism or community that the file does not name
Subsystem of target_model_Cluster23_nrps_t1pks_lantipeptide (kaist-sbml/gem), a genome-scale metabolic model of an organism or community that the file does not name. It holds 5 reactions and 3 genes.

reaction | equation | compartment | EC | gene rule | PMID
limonene-1,2-epoxide hydrolase | limonene 1,2-epoxide + H2O <=> limonene-1,2-diol | cytoplasm | - | XNR_RS14195 | -
limonene-1,2-epoxide hydrolase | H2O + a (4S)-1,2-epoxymenth-8-ene <=> (1R,2R,4S)-limonene-1,2-diol | cytoplasm | - | XNR_RS14195 | -
Aldehyde:NAD+ oxidoreductase | NAD+ + perillyl aldehyde + H2O <=> NADH + perillate + 2 H+ | cytoplasm | - | XNR_RS19840 | -
3-hydroxy-2,6-dimethyl-5-methylene-heptanoyl-CoA hydro-lyase | cis-2-Methyl-5-isopropylhexa-2,5-dienoyl-CoA + H2O <=> 3-Hydroxy-2,6-dimethyl-5-methylene-heptanoyl-CoA | cytoplasm | - | XNR_RS00725 | -
trans-2-Methyl-5-isopropylhexa-2,5-dienoyl-CoA hydro-lyase | trans-2-Methyl-5-isopropylhexa-2,5-dienoyl-CoA + H2O <=> 3-Hydroxy-2,6-dimethyl-5-methylene-heptanoyl-CoA | cytoplasm | - | XNR_RS00725 | -